One subsystem of Path2Models BMID000000140977, a genome-scale metabolic model of Mycobacterium avium (strain 104): 5 reactions and 8 genes.
The model assigns no subsystems; reactions are grouped by the KEGG pathway of their KEGG reaction, so a group may be only a fragment of its pathway. Arrows are two-way because the pipeline did not curate directions.

1. L-lysine carboxy-lyase (cadaverine-forming), EC 4.1.1.18
   H(+) + L-lysinium(1+) <=> CO(2) + cadaverine  (intracellular)
   Genes: MAV_2031

2. L-Phenylalanine:2-oxoglutarate aminotransferase, EC 2.6.1.1, 2.6.1.24, 2.6.1.42, 2.6.1.5, 2.6.1.57, 2.6.1.58, 2.6.1.60, 2.6.1.7, 2.6.1.9
   2-oxoglutarate + L-phenylalanine <=> keto-phenylpyruvate + L-glutamate  (intracellular)
   Genes: MAV_0250 or MAV_2208 or MAV_3186 or MAV_4421 or MetaCyc_GH3Y_381_MONOMER or MetaCyc_GH3Y_596_MONOMER

3. L-phenylalanine:pyruvate aminotransferase, EC 2.6.1.58
   pyruvate + L-phenylalanine <=> keto-phenylpyruvate + L-alanine zwitterion  (intracellular)
   Genes: MAV_0250 or MAV_2208 or MAV_3186 or MAV_4421

4. L-Lysine:NAD+ 6-oxidoreductase (deaminating), EC 1.4.1.18
   H2O + L-lysinium(1+) + NAD(+) <=> H(+) + NADH(2-) + NH4(+) + allysine zwitterion  (intracellular)
   Genes: MAV_4262

5. (S)-2-Amino-6-oxohexanoate hydro-lyase (spontaneous), EC 1.4.1.18
   H(+) + H2O + L-1-piperideine-6-carboxylate <=> allysine zwitterion  (intracellular)

Subsystem: Tropane, piperidine and pyridine alkaloid biosynthesis